# Metabolic pathways - Klebsiella pneumoniae CG43 (part 7 of 11)
KEGG pathway kpi01100
Organism: Klebsiella pneumoniae CG43 (Prokaryotes > Bacteria > Enterobacteria > Klebsiella)
Genes are placed on KEGG's reference pathway by orthology. The organism may not use every step.

[Isoleucine biosynthesis, pyruvate => 2-oxobutanoate (module M00535, partly present)]
Step 3: 2-Methylmaleate <=> D-erythro-3-Methylmalate. 2-Methylmaleate + H2O <=> D-erythro-3-Methylmalate (R03898, EC 4.2.1.35). Catalysed by 3-isopropylmalate/(R)-2-methylmalate dehydratase large subunit: D364_00340; 3-isopropylmalate/(R)-2-methylmalate dehydratase small subunit: leuD.
Step 4: D-erythro-3-Methylmalate <=> 2-Oxobutanoate. 2-Oxobutanoate + CO2 + NADH + H+ <=> D-erythro-3-Methylmalate + NAD+ (R00994, EC 1.1.1.85). Catalysed by 3-isopropylmalate dehydrogenase: D364_00345.

[Guanine ribonucleotide degradation, GMP => Urate (module M00959, partly present)]
Step 1: GMP <=> Guanosine. GMP + H2O <=> Guanosine + Orthophosphate (R01227, EC 3.1.3.5, 3.1.3.-). Catalysed by 5'-nucleotidase: D364_03645; 5'/3'-nucleotidase: surE; 5'-nucleotidase / UDP-sugar diphosphatase: ushA; GMP/IMP 5'-nucleotidase: D364_19285.
Step 2: Guanosine <=> Guanine. Guanosine + Orthophosphate <=> Guanine + alpha-D-Ribose 1-phosphate (R02147, EC 2.4.2.1). Catalysed by purine-nucleoside phosphorylase: deoD; purine-nucleoside/S-methyl-5'-thioadenosine phosphorylase / adenosine deaminase: D364_10840, D364_14970; purine/pyrimidine-nucleoside phosphorylase: D364_01705.
Step 3: Guanine <=> Xanthine. Guanine + H2O <=> Xanthine + Ammonia (R01676, EC 3.5.4.3). Catalysed by guanine deaminase: D364_09190, D364_13920.
Step 4: Xanthine <=> Urate. Reaction R02103 or R02107. No gene is listed for this step.

[Toluene degradation, toluene => benzoate (module M00538, partly present)]
Step 1: Toluene <=> Benzyl alcohol. Reaction R02550. No gene is listed for this step.
Step 2: Benzyl alcohol <=> Benzaldehyde. Benzyl alcohol + NAD+ <=> Benzaldehyde + NADH + H+ (R01763, EC 1.1.1.90). Catalysed by aryl-alcohol dehydrogenase: D364_09990.
Step 3: Benzaldehyde <=> Benzoate. Benzaldehyde + NAD+ + H2O <=> Benzoate + NADH + H+ (R01419, EC 1.2.1.28). Catalysed by benzaldehyde dehydrogenase (NAD): D364_09835.

[GDP-DDmanHep biosynthesis, sedoheptulose-7P => GDP-DDmanHep (module M01028, partly present)]
Step 1: Sedoheptulose 7-phosphate <=> D-glycero-alpha-D-manno-Heptose 7-phosphate (R09769, EC 5.3.1.28). Catalysed by D-sedoheptulose 7-phosphate isomerase: gmhA.
Step 2: D-glycero-alpha-D-manno-Heptose 7-phosphate <=> D-glycero-alpha-D-manno-Heptose 1,7-bisphosphate. Reaction R09770. No gene is listed for this step.
Step 3: D-glycero-alpha-D-manno-Heptose 1,7-bisphosphate <=> D-glycero-alpha-D-manno-Heptose 1-phosphate. D-glycero-alpha-D-manno-Heptose 1,7-bisphosphate + H2O <=> D-glycero-alpha-D-manno-Heptose 1-phosphate + Orthophosphate (R09771, EC 3.1.3.83). Catalysed by D-glycero-D-manno-heptose 1,7-bisphosphate phosphatase: D364_01035.
Step 4: D-glycero-alpha-D-manno-Heptose 1-phosphate <=> GDP-D-glycero-alpha-D-manno-heptose. Reaction R09772. No gene is listed for this step.

[Further reactions]
3-Hydroxypropionyl-CoA <=> Propenoyl-CoA. 3-Hydroxypropionyl-CoA <=> Propenoyl-CoA + H2O (R03045, EC 4.2.1.17). Catalysed by enoyl-CoA hydratase: D364_07220; 3-hydroxyacyl-CoA dehydrogenase / enoyl-CoA hydratase / 3-hydroxybutyryl-CoA epimerase: fadJ; 3-hydroxyacyl-CoA dehydrogenase / enoyl-CoA hydratase / 3-hydroxybutyryl-CoA epimerase / enoyl-CoA isomerase: fadB.
Propenoyl-CoA <=> Propanoyl-CoA. Propanoyl-CoA + NADP+ <=> Propenoyl-CoA + NADPH + H+ (R00919, EC 1.3.1.-). Catalysed by acrylyl-CoA reductase (NADPH): D364_12420.
2-Hydroxymuconate <=> gamma-Oxalocrotonate (R03966, EC 5.3.2.6). Catalysed by 4-oxalocrotonate tautomerase: D364_09710.
2-Hydroxy-5-methyl-cis,cis-muconate <=> 2-Oxo-5-methyl-cis-muconate (R05389, EC 5.3.2.6). Catalysed by 4-oxalocrotonate tautomerase: D364_09710.
Propanal <=> Propanoyl-CoA. Propanal + NAD+ + CoA <=> Propanoyl-CoA + NADH + H+ (R09097, EC 1.2.1.87). Catalysed by propionaldehyde dehydrogenase: D364_16325.
3-Oxo-OPC8-CoA <=> OPC6-CoA. OPC6-CoA + Acetyl-CoA <=> CoA + 3-Oxo-OPC8-CoA (R07891, EC 2.3.1.16). Catalysed by acetyl-CoA acyltransferase: fadI, fadA.
3-Oxo-OPC6-CoA <=> OPC4-CoA. OPC4-CoA + Acetyl-CoA <=> CoA + 3-Oxo-OPC6-CoA (R07895, EC 2.3.1.16). Catalysed by acetyl-CoA acyltransferase: fadI, fadA.
3-Oxo-OPC4-CoA <=> (+)-7-Isojasmonic acid CoA. (+)-7-Isojasmonic acid CoA + Acetyl-CoA <=> CoA + 3-Oxo-OPC4-CoA (R07899, EC 2.3.1.16). Catalysed by acetyl-CoA acyltransferase: fadI, fadA.
2-Oxoglutarate <=> L-Glutamate. L-Glutamate + NADP+ + H2O <=> 2-Oxoglutarate + Ammonia + NADPH + H+ (R00248, EC 1.4.1.13, 1.4.1.3, 1.4.1.4). Catalysed by glutamate dehydrogenase (NAD(P)+): D364_07310; glutamate dehydrogenase (NADP+): D364_06275; glutamate synthase (NADPH) large chain: gltB (D364_18600); glutamate synthase (NADPH) small chain: D364_18605.
trans-Anhydromevalonate 5-phosphate <=> Isopentenyl phosphate. trans-Anhydromevalonate 5-phosphate <=> Isopentenyl phosphate + CO2 (R12895, EC 4.1.1.126). Catalysed by flavin prenyltransferase: D364_13760, D364_15795.
2-Phosphoglycolate <=> Glycolate. 2-Phosphoglycolate + H2O <=> Glycolate + Orthophosphate (R01334, EC 3.1.3.18). Catalysed by phosphoglycolate phosphatase: D364_19220.
Glyoxylate + L-Glutamate <=> 2-Oxoglutarate + Glycine. Glycine + 2-Oxoglutarate <=> Glyoxylate + L-Glutamate (R00372, EC 2.6.1.-). Catalysed by 2-aminoadipate transaminase: D364_17590.
Glyoxylate <=> Glycine. L-Alanine + Glyoxylate <=> Pyruvate + Glycine (R00369, EC 2.6.1.-). Catalysed by 2-aminoadipate transaminase: D364_17590.
Hydroxypyruvate <=> D-Glycerate. D-Glycerate + NADP+ <=> Hydroxypyruvate + NADPH + H+ (R01392, EC 1.1.1.79, 1.1.1.81). Catalysed by glyoxylate/hydroxypyruvate/2-ketogluconate reductase: D364_20015; glyoxylate/hydroxypyruvate reductase: ghrA, D364_15185.
Uridine <=> alpha-D-Ribose 1-phosphate. Uridine + Orthophosphate <=> Uracil + alpha-D-Ribose 1-phosphate (R01876, EC 2.4.2.2, 2.4.2.3). Catalysed by uridine phosphorylase: D364_22045; purine/pyrimidine-nucleoside phosphorylase: D364_01705.
D-Ribulose 1-phosphate <=> Glycerone phosphate. D-Ribulose 1-phosphate <=> Glycerone phosphate + Glycolaldehyde (R12696, EC 4.1.2.17). Catalysed by L-fuculose-phosphate aldolase: D364_16070.
D-Xylulose <=> D-Xylulose 5-phosphate. ATP + D-Xylulose <=> ADP + D-Xylulose 5-phosphate (R01639, EC 2.7.1.17). Catalysed by xylulokinase: D364_12955, D364_20085.
Coproporphyrin III <=> Fe-coproporphyrin III. Fe-coproporphyrin III + 2 H+ <=> Coproporphyrin III + Fe2+ (R11329, EC 4.99.1.9). Catalysed by protoporphyrin/coproporphyrin ferrochelatase: D364_02335.
L-Leucine <=> 4-Methyl-2-oxopentanoate. L-Leucine + 2-Oxoglutarate <=> 4-Methyl-2-oxopentanoate + L-Glutamate (R01090, EC 2.6.1.42). Catalysed by branched-chain amino acid aminotransferase: D364_21750.
Oxaloacetate <=> L-Aspartate. L-Aspartate + 2-Oxoglutarate <=> Oxaloacetate + L-Glutamate (R00355, EC 2.6.1.1). Catalysed by aspartate aminotransferase: D364_05000.
N-Acetyl-L-citrulline <=> L-Citrulline. N-Acetyl-L-citrulline + H2O <=> Acetate + L-Citrulline (R09107, EC 3.5.1.16). Catalysed by acetylornithine deacetylase: D364_21635.
Anthraniloyl-CoA <=> 2-Methylquinolin-4-ol. Anthraniloyl-CoA + 2 Malonyl-CoA <=> 2-Methylquinolin-4-ol + 3 CO2 + 3 CoA (R12049, EC 2.3.1.-). Catalysed by acyl carrier protein: acpP (D364_05670).
Indoleglycerol phosphate <=> Indole. Indoleglycerol phosphate <=> Indole + D-Glyceraldehyde 3-phosphate (R02340, EC 4.2.1.20). Catalysed by tryptophan synthase alpha chain: D364_06520; tryptophan synthase beta chain: D364_06525.
Acetate <=> Acetyl-CoA. ATP + Acetate + CoA <=> AMP + Diphosphate + Acetyl-CoA (R00235, EC 6.2.1.1). Catalysed by acetyl-CoA synthetase: D364_22805.
CO2 <=> Formate. CO2 + Hydrogen <=> Formate (R12754, EC 1.17.98.5). Catalysed by formate dehydrogenase (hydrogenase) / hydrogen-dependent carbon dioxide reductase: D364_10715.
5,10-Methylenetetrahydrofolate <=> 5-Methyltetrahydrofolate. 5-Methyltetrahydrofolate + NAD+ <=> 5,10-Methylenetetrahydrofolate + NADH + H+ (R07168, EC 1.5.1.54). Catalysed by methylenetetrahydrofolate reductase (NADH): metF (D364_21600).
Thiamin monophosphate <=> Thiamine. Thiamin monophosphate + H2O <=> Thiamine + Orthophosphate (R02135, EC 3.1.3.1, 3.1.3.100). Catalysed by alkaline phosphatase: D364_01665; ribosome biogenesis GTPase / thiamine phosphate phosphatase: D364_23190.
3-Ureidopropionate <=> beta-Alanine. 3-Ureidopropionate + H2O <=> beta-Alanine + CO2 + Ammonia (R00905, EC 3.5.1.6). Catalysed by beta-ureidopropionase / N-carbamoyl-L-amino-acid hydrolase: D364_05030.
(R)-3-Ureidoisobutyrate <=> (R)-3-Amino-2-methylpropanoate. (R)-3-Ureidoisobutyrate + H2O <=> (R)-3-Amino-2-methylpropanoate + CO2 + Ammonia (R04666, EC 3.5.1.6). Catalysed by beta-ureidopropionase / N-carbamoyl-L-amino-acid hydrolase: D364_05030.
L-Threonine <=> 2-Oxobutanoate. L-Threonine <=> 2-Oxobutanoate + Ammonia (R00996, EC 4.3.1.19). Catalysed by threonine dehydratase: D364_11660, D364_21760.
7,8-Dihydroneopterin 3'-triphosphate <=> 6-Pyruvoyltetrahydropterin. 7,8-Dihydroneopterin 3'-triphosphate <=> 6-Pyruvoyltetrahydropterin + Triphosphate (R04286, EC 4.2.3.12). Catalysed by 6-pyruvoyltetrahydropterin/6-carboxytetrahydropterin synthase: D364_15905.
Ammonia <=> L-Glutamine. ATP + L-Glutamate + Ammonia <=> ADP + Orthophosphate + L-Glutamine (R00253, EC 6.3.1.2). Catalysed by glutamine synthetase: glnA (D364_21320).
(2R)-3-Sulfolactate <=> 3-Sulfopyruvate. (2R)-3-Sulfolactate + NAD+ <=> 3-Sulfopyruvate + NADH + H+ (R07136, EC 1.1.1.37). Catalysed by malate dehydrogenase: D364_18655.
L-Aspartate 4-semialdehyde <=> L-2,4-Diaminobutanoate. L-Glutamate + L-Aspartate 4-semialdehyde <=> 2-Oxoglutarate + L-2,4-Diaminobutanoate (R06977, EC 2.6.1.76). Catalysed by diaminobutyrate-2-oxoglutarate transaminase: D364_09245.
3-Oxopropanoate <=> Acetyl-CoA. 3-Oxopropanoate + CoA + NAD+ <=> Acetyl-CoA + CO2 + NADH + H+ (R00705, EC 1.2.1.18, 1.2.1.27). Catalysed by malonate-semialdehyde dehydrogenase (acetylating) / methylmalonate-semialdehyde dehydrogenase: D364_23780.
3-Oxopropanoate <=> Acetyl-CoA. 3-Oxopropanoate + CoA + NADP+ <=> Acetyl-CoA + CO2 + NADPH + H+ (R00706, EC 1.2.1.18). Catalysed by malonate-semialdehyde dehydrogenase (acetylating) / methylmalonate-semialdehyde dehydrogenase: D364_23780.
O-Phospho-L-homoserine <=> L-Threonine. O-Phospho-L-homoserine + H2O <=> L-Threonine + Orthophosphate (R01466, EC 4.2.3.1). Catalysed by threonine synthase: D364_00015.
Reduced FMN <=> FMN. Reduced FMN + NAD+ <=> FMN + NADH + H+ (R05705, EC 1.5.1.36, 1.5.1.41). Catalysed by flavin reductase (NADH): hpaC (D364_24350); NAD(P)H-flavin reductase: fre (D364_22100).
Acetoacetate <=> (R)-3-Hydroxybutanoate. (R)-3-Hydroxybutanoate + NAD+ <=> Acetoacetate + NADH + H+ (R01361, EC 1.1.1.30). Catalysed by 3-hydroxybutyrate dehydrogenase: D364_10565.
1-Dephospho-KDO2-lipid A <=> 1-PEtN-KDO2-lipid A. Phosphatidylethanolamine + 1-Dephospho-KDO2-lipid A <=> Diacylglycerol + 1-PEtN-KDO2-lipid A (R12202, EC 2.7.8.43). Catalysed by lipid A ethanolaminephosphotransferase: D364_04230.
L-Serine <=> Pyruvate. L-Serine <=> Pyruvate + Ammonia (R00220, EC 4.3.1.17, 4.3.1.19). Catalysed by L-serine dehydratase: D364_11840, D364_16005; threonine dehydratase: D364_11660, D364_21760.
8-Amino-7-(carboxyamino)nonanoate <=> Dethiobiotin. 8-Amino-7-(carboxyamino)nonanoate + ATP <=> Dethiobiotin + ADP + Orthophosphate (R12934, EC 6.3.3.3). Catalysed by dethiobiotin synthetase: bioD.
Decaprenol phosphate + UDP-N-acetyl-D-glucosamine <=> GlcNAc-pyrophosphoryldecaprenol. UDP-N-acetyl-D-glucosamine + Decaprenol phosphate <=> UMP + GlcNAc-pyrophosphoryldecaprenol (R12075, EC 2.7.8.35). Catalysed by UDP-GlcNAc:undecaprenyl-phosphate/decaprenyl-phosphate GlcNAc-1-phosphate transferase: D364_21825.
1D-myo-Inositol 3-phosphate <=> myo-Inositol. 1D-myo-Inositol 3-phosphate + H2O <=> myo-Inositol + Orthophosphate (R01187, EC 3.1.3.25). Catalysed by myo-inositol-1(or 4)-monophosphatase: D364_03305, D364_14710, D364_22680.
Glycerone <=> Glycerone phosphate. ATP + Glycerone <=> ADP + Glycerone phosphate (R01011, EC 2.7.1.29). Catalysed by glycerone kinase: D364_18025.
6-Phospho-D-gluconate <=> 2-Dehydro-3-deoxy-6-phospho-D-gluconate. 6-Phospho-D-gluconate <=> 2-Dehydro-3-deoxy-6-phospho-D-gluconate + H2O (R02036, EC 4.2.1.12). Catalysed by phosphogluconate dehydratase: D364_12030.
(S)-Malate <=> Pyruvate + CO2. (S)-Malate + NADP+ <=> Pyruvate + CO2 + NADPH + H+ (R00216, EC 1.1.1.40). Catalysed by malate dehydrogenase (oxaloacetate-decarboxylating)(NADP+): D364_14250.
sn-Glycerol 3-phosphate <=> 1-Acyl-sn-glycerol 3-phosphate. sn-Glycerol 3-phosphate + Acyl-CoA <=> 1-Acyl-sn-glycerol 3-phosphate + CoA (R00851, EC 2.3.1.15). Catalysed by glycerol-3-phosphate O-acyltransferase: D364_22555.
1-Acyl-sn-glycerol 3-phosphate <=> Phosphatidate. Phosphatidate + CoA <=> 1-Acyl-sn-glycerol 3-phosphate + Acyl-CoA (R02241, EC 2.3.1.51). Catalysed by 1-acyl-sn-glycerol-3-phosphate acyltransferase: D364_17695.
(S)-1-Pyrroline-5-carboxylate <=> L-Proline. L-Proline + NAD+ <=> (S)-1-Pyrroline-5-carboxylate + NADH + H+ (R01248, EC 1.5.1.2). Catalysed by pyrroline-5-carboxylate reductase: D364_01675.
3-(Methylthio)propanoate <=> 3-(Methylthio)propanoyl-CoA. ATP + 3-(Methylthio)propanoate + CoA <=> AMP + Diphosphate + 3-(Methylthio)propanoyl-CoA (R10820, EC 6.2.1.44). Catalysed by 3-(methylthio)propionyl---CoA ligase: D364_05850.
1,6-Anhydro-N-acetyl-beta-muramate <=> N-Acetylmuramic acid 6-phosphate. ATP + 1,6-Anhydro-N-acetyl-beta-muramate + H2O <=> ADP + N-Acetylmuramic acid 6-phosphate (R12755, EC 2.7.1.170). Catalysed by anhydro-N-acetylmuramic acid kinase: anmK (D364_10160).
Prephenate <=> L-Arogenate. Oxaloacetate + L-Arogenate <=> L-Aspartate + Prephenate (R01731, EC 2.6.1.57). Catalysed by aromatic-amino-acid transaminase: D364_07050, D364_22615.
alpha-D-Glucose 6-phosphate <=> D-Glucose 1-phosphate. D-Glucose 1-phosphate <=> alpha-D-Glucose 6-phosphate (R00959, EC 5.4.2.2). Catalysed by phosphoglucomutase: D364_03715.
Pectin <=> Pectate. Pectin + n H2O <=> n Methanol + Pectate (R02362, EC 3.1.1.11). Catalysed by pectinesterase: D364_04125.
L-Ornithine <=> D-Ornithine (R00672, EC 5.1.1.10). Catalysed by amino-acid racemase: D364_16520.
L-Arogenate <=> L-Phenylalanine. L-Arogenate <=> L-Phenylalanine + H2O + CO2 (R00691, EC 4.2.1.51, 4.2.1.91). Catalysed by cyclohexadienyl dehydratase: D364_15200; chorismate mutase / prephenate dehydratase: pheA.
N-Acetyl-D-glucosamine <=> N-Acetyl-D-glucosamine 6-phosphate. ATP + N-Acetyl-D-glucosamine <=> ADP + N-Acetyl-D-glucosamine 6-phosphate (R01201, EC 2.7.1.59). Catalysed by N-acetylglucosamine kinase: D364_05790.
UDP-glucuronate <=> UDP-D-galacturonate (R01385, EC 5.1.3.6). Catalysed by UDP-glucuronate 4-epimerase: D364_12720.
UDP-alpha-D-galactose <=> UDP-alpha-D-galactofuranose (R00505, EC 5.4.99.9). Catalysed by UDP-galactopyranose mutase: D364_12695.
Hexadecanoic acid <=> Palmitoyl-CoA. ATP + Hexadecanoic acid + CoA <=> AMP + Palmitoyl-CoA + Diphosphate (R01280, EC 6.2.1.3). Catalysed by long-chain-fatty-acid---CoA ligase: D364_11800.
Ubiquinone + NADH + H+ => Ubiquinol + NAD+. Ubiquinone + NADH + H+ + 4 H+ <=> Ubiquinol + NAD+ + 4 H+ (R11945, EC 7.1.1.2). Catalysed by NADH-quinone oxidoreductase subunit A: D364_13645; NADH-quinone oxidoreductase subunit B: D364_13640; NADH-quinone oxidoreductase subunit E: D364_13630; NADH-quinone oxidoreductase subunit F: D364_13625; NADH-quinone oxidoreductase subunit G: D364_13620; NADH-quinone oxidoreductase subunit H: D364_13615; NADH-quinone oxidoreductase subunit I: D364_13610; NADH-quinone oxidoreductase subunit J: D364_13605; NADH-quinone oxidoreductase subunit K: D364_13600; NADH-quinone oxidoreductase subunit L: D364_13595; NADH-quinone oxidoreductase subunit M: D364_13590; NADH-quinone oxidoreductase subunit N: D364_13585; NADH-quinone oxidoreductase subunit C/D: D364_13635.
D-Ribose 5-phosphate <=> 5-Phospho-alpha-D-ribose 1-diphosphate. ATP + D-Ribose 5-phosphate <=> AMP + 5-Phospho-alpha-D-ribose 1-diphosphate (R01049, EC 2.7.6.1). Catalysed by ribose-phosphate pyrophosphokinase: D364_11450.
2-Oxoadipate <=> Glutaryl-CoA. 2-Oxoadipate + CoA + NAD+ <=> Glutaryl-CoA + CO2 + NADH + H+ (R01933, EC 1.2.1.-). Catalysed by dihydrolipoyl dehydrogenase: D364_00560, D364_01315; 2-oxoglutarate dehydrogenase E2 component (dihydrolipoamide succinyltransferase): D364_03840.
3-Dehydroshikimate <=> 3,4-Dihydroxybenzoate. 3-Dehydroshikimate <=> 3,4-Dihydroxybenzoate + H2O (R01627, EC 4.2.1.118). Catalysed by 3-dehydroshikimate dehydratase: D364_10915.
Malonyl-[acyl-carrier protein] + Hexadecanoyl-[acp] <=> 3-Oxostearoyl-[acp]. Hexadecanoyl-[acp] + Malonyl-[acyl-carrier protein] <=> 3-Oxostearoyl-[acp] + Acyl-carrier protein + CO2 (R07762, EC 2.3.1.179, 2.3.1.41). Catalysed by 3-oxoacyl-[acyl-carrier-protein] synthase I: D364_13820; 3-oxoacyl-[acyl-carrier-protein] synthase II: D364_05675, D364_09105.
3-Oxostearoyl-[acp] <=> (3R)-3-Hydroxyoctadecanoyl-[acyl-carrier protein]. 3-Oxostearoyl-[acp] + NADPH + H+ <=> (3R)-3-Hydroxyoctadecanoyl-[acyl-carrier protein] + NADP+ (R07763, EC 1.1.1.100). Catalysed by 3-oxoacyl-[acyl-carrier protein] reductase: D364_01290, D364_03250, fabG.
(3R)-3-Hydroxyoctadecanoyl-[acyl-carrier protein] <=> (2E)-Octadecenoyl-[acp]. (3R)-3-Hydroxyoctadecanoyl-[acyl-carrier protein] <=> (2E)-Octadecenoyl-[acp] + H2O (R07764, EC 2.3.1.-, 4.2.1.-). Catalysed by 3-hydroxyacyl-[acyl-carrier-protein] dehydratase: D364_00930.
(2E)-Octadecenoyl-[acp] <=> Octadecanoyl-[acyl-carrier protein]. (2E)-Octadecenoyl-[acp] + NADH + H+ <=> Octadecanoyl-[acyl-carrier protein] + NAD+ (R07765, EC 1.3.1.9). Catalysed by enoyl-[acyl-carrier protein] reductase I: D364_06675.
Octanoic acid <=> [Lipoyl-carrier protein E2]-N6-octanoyl-L-lysine. ATP + Octanoic acid + Lipoyl-carrier protein E2 <=> [Lipoyl-carrier protein E2]-N6-octanoyl-L-lysine + AMP + Diphosphate (R12429, EC 6.3.1.20). Catalysed by lipoate---protein ligase: lplA (D364_24700).
Retinol <=> Retinal. Retinol + NAD+ <=> Retinal + NADH + H+ (R02124, EC 1.1.1.1). Catalysed by alcohol dehydrogenase: D364_21435; S-(hydroxymethyl)glutathione dehydrogenase / alcohol dehydrogenase: D364_10025; alcohol dehydrogenase, propanol-preferring: adhP (D364_09500).
CoA <=> Acyl-carrier protein. CoA + Apo-[acyl-carrier protein] <=> Adenosine 3',5'-bisphosphate + Acyl-carrier protein (R01625, EC 2.7.8.7). Catalysed by holo-[acyl-carrier protein] synthase: acpS (D364_14830); enterobactin synthetase component D / holo-[acyl-carrier protein] synthase: D364_03155.
Acyl-carrier protein <=> Pantetheine 4'-phosphate. Acyl-carrier protein + H2O <=> Pantetheine 4'-phosphate + Apo-[acyl-carrier protein] (R01623, EC 3.1.4.14). Catalysed by acyl carrier protein phosphodiesterase: D364_01815.
Pantetheine 4'-phosphate <=> Dephospho-CoA. Dephospho-CoA + H2O <=> Pantetheine 4'-phosphate + AMP (R03036, EC 3.6.1.9). Catalysed by nucleoside triphosphate diphosphatase: mazG (D364_15930).
Acetoacetyl-CoA <=> Acetoacetate. Succinyl-CoA + Acetoacetate <=> Succinate + Acetoacetyl-CoA (R00410, EC 2.8.3.5). Catalysed by 3-oxoacid CoA-transferase subunit A: D364_10540; 3-oxoacid CoA-transferase subunit B: D364_10545.
Acetoacetyl-CoA <=> (S)-3-Hydroxybutanoyl-CoA. (S)-3-Hydroxybutanoyl-CoA + NADP+ <=> Acetoacetyl-CoA + NADPH + H+ (R01976, EC 1.1.1.157). Catalysed by 3-hydroxybutyryl-CoA dehydrogenase: D364_07230, D364_10555.
(S)-3-Hydroxybutanoyl-CoA <=> (R)-3-Hydroxybutanoyl-CoA (R03276, EC 5.1.2.3). Catalysed by 3-hydroxyacyl-CoA dehydrogenase / enoyl-CoA hydratase / 3-hydroxybutyryl-CoA epimerase: fadJ; 3-hydroxyacyl-CoA dehydrogenase / enoyl-CoA hydratase / 3-hydroxybutyryl-CoA epimerase / enoyl-CoA isomerase: fadB.
3-Oxopropanoate <=> beta-Alanine. beta-Alanine + 2-Oxoglutarate <=> 3-Oxopropanoate + L-Glutamate (R00908, EC 2.6.1.19, 2.6.1.55). Catalysed by 4-aminobutyrate aminotransferase: D364_19570; 4-aminobutyrate aminotransferase / (S)-3-amino-2-methylpropionate transaminase / 5-aminovalerate transaminase: D364_01245; taurine---2-oxoglutarate transaminase: D364_03000.
Propanoyl-CoA <=> Propanoyl phosphate. Propanoyl-CoA + Orthophosphate <=> Propanoyl phosphate + CoA (R00921, EC 2.3.1.222, 2.3.1.8). Catalysed by phosphate acetyltransferase: D364_13695; phosphate propanoyltransferase: D364_16305.
Propanoyl-CoA <=> 2-Methylacetoacetyl-CoA. Propanoyl-CoA + Acetyl-CoA <=> CoA + 2-Methylacetoacetyl-CoA (R00927, EC 2.3.1.16). Catalysed by acetyl-CoA acyltransferase: fadI, fadA.
2,5-Dichloro-4-oxohex-2-enedioate <=> 2,5-Dichloro-carboxymethylenebut-2-en-4-olide. 2,5-Dichloro-carboxymethylenebut-2-en-4-olide + H2O <=> 2,5-Dichloro-4-oxohex-2-enedioate (R06835, EC 3.1.1.45). Catalysed by carboxymethylenebutenolidase: D364_17615, D364_22040.
Fumarate <=> L-Aspartate. L-Aspartate <=> Fumarate + Ammonia (R00490, EC 4.3.1.1). Catalysed by aspartate ammonia-lyase: aspA (D364_23050).
L-Glutamate <=> L-Glutamine. L-Glutamine + H2O <=> L-Glutamate + Ammonia (R00256, EC 3.5.1.2, 6.3.5.5). Catalysed by glutaminase: D364_08360; carbamoyl-phosphate synthase large subunit: carB; carbamoyl-phosphate synthase small subunit: D364_00145.
2-Oxoglutaramate <=> 2-Oxoglutarate. 2-Oxoglutaramate + H2O <=> 2-Oxoglutarate + Ammonia (R00269, EC 3.5.1.3). Catalysed by omega-amidase: D364_01140.
L-Glutamate <=> D-Glutamate (R00260, EC 5.1.1.3). Catalysed by glutamate racemase: D364_21685.
2-Oxoglutarate <=> L-Glutamate. 2 L-Glutamate + NADP+ <=> L-Glutamine + 2-Oxoglutarate + NADPH + H+ (R00114, EC 1.4.1.13). Catalysed by glutamate synthase (NADPH) large chain: gltB; glutamate synthase (NADPH) small chain: D364_18605.
L-Glutamate <=> (S)-1-Pyrroline-5-carboxylate. (S)-1-Pyrroline-5-carboxylate + NAD+ + 2 H2O <=> L-Glutamate + NADH + H+ (R00707, EC 1.2.1.88). Catalysed by RHH-type transcriptional regulator, proline utilization regulon repressor / proline dehydrogenase / delta 1-pyrroline-5-carboxylate dehydrogenase: putA.
2-Oxoglutarate <=> L-Glutamate. L-Glutamate + NAD+ + H2O <=> 2-Oxoglutarate + Ammonia + NADH + H+ (R00243, EC 1.4.1.3). Catalysed by glutamate dehydrogenase (NAD(P)+): D364_07310.
2-Hydroxy-3-oxopropanoate <=> 2-Dehydro-3-deoxy-D-glucarate. 2-Hydroxy-3-oxopropanoate + Pyruvate <=> 2-Dehydro-3-deoxy-D-glucarate (R03277, EC 4.1.2.20). Catalysed by 2-dehydro-3-deoxyglucarate aldolase: D364_18235.
Glyoxylate <=> Glycolate. Glycolate + NADP+ <=> Glyoxylate + NADPH + H+ (R00465, EC 1.1.1.79). Catalysed by glyoxylate/hydroxypyruvate/2-ketogluconate reductase: D364_20015; glyoxylate/hydroxypyruvate reductase: ghrA, D364_15185.
(4R)-4-Hydroxy-2-oxoglutarate <=> L-erythro-4-Hydroxyglutamate. L-erythro-4-Hydroxyglutamate + 2-Oxoglutarate <=> (4R)-4-Hydroxy-2-oxoglutarate + L-Glutamate (R05052, EC 2.6.1.1). Catalysed by aspartate aminotransferase: D364_05000.
L-erythro-4-Hydroxyglutamate <=> L-1-Pyrroline-3-hydroxy-5-carboxylate. L-1-Pyrroline-3-hydroxy-5-carboxylate + NAD+ + 2 H2O <=> L-erythro-4-Hydroxyglutamate + NADH + H+ (R04444, EC 1.2.1.88). Catalysed by RHH-type transcriptional regulator, proline utilization regulon repressor / proline dehydrogenase / delta 1-pyrroline-5-carboxylate dehydrogenase: putA.
L-erythro-4-Hydroxyglutamate <=> L-1-Pyrroline-3-hydroxy-5-carboxylate. L-1-Pyrroline-3-hydroxy-5-carboxylate + NADP+ + 2 H2O <=> L-erythro-4-Hydroxyglutamate + NADPH + H+ (R04445, EC 1.2.1.88). Catalysed by RHH-type transcriptional regulator, proline utilization regulon repressor / proline dehydrogenase / delta 1-pyrroline-5-carboxylate dehydrogenase: putA.
L-erythro-4-Hydroxyglutamate <=> L-4-Hydroxyglutamate semialdehyde. L-erythro-4-Hydroxyglutamate + NADH + H+ <=> L-4-Hydroxyglutamate semialdehyde + NAD+ + H2O (R05051, EC 1.2.1.88). Catalysed by RHH-type transcriptional regulator, proline utilization regulon repressor / proline dehydrogenase / delta 1-pyrroline-5-carboxylate dehydrogenase: putA.
Glycolaldehyde <=> Glycolate. Glycolaldehyde + NAD+ + H2O <=> Glycolate + NADH + H+ (R01333, EC 1.2.1.21). Catalysed by lactaldehyde dehydrogenase / glycolaldehyde dehydrogenase: D364_07360.
Pyridoxine <=> Pyridoxine phosphate. ATP + Pyridoxine <=> ADP + Pyridoxine phosphate (R01909, EC 2.7.1.35). Catalysed by pyridoxine kinase: D364_10140, pdxK (D364_14095).
Pyridoxine <=> Pyridoxine phosphate. Pyridoxine + Orthophosphate <=> Pyridoxine phosphate + H2O (R01911, EC 3.1.3.74). Catalysed by sugar-phosphatase / pyridoxal phosphatase: D364_22020.
Glycine <=> L-2-Amino-3-oxobutanoic acid. Acetyl-CoA + Glycine <=> CoA + L-2-Amino-3-oxobutanoic acid (R00371, EC 2.3.1.29). Catalysed by glycine C-acetyltransferase: D364_20250.
Glycine <=> L-Threonine. L-Threonine <=> Glycine + Acetaldehyde (R00751, EC 4.1.2.48). Catalysed by threonine aldolase: D364_04740.
L-Threonine <=> L-2-Amino-3-oxobutanoic acid. L-Threonine + NAD+ <=> L-2-Amino-3-oxobutanoic acid + NADH + H+ (R01465, EC 1.1.1.103). Catalysed by threonine 3-dehydrogenase: tdh (D364_20245).
Ammonia <=> Hydroxylamine. Ammonia + NAD+ + H2O <=> Hydroxylamine + NADH + H+ (R00143, EC 1.7.99.1). Catalysed by hydroxylamine reductase: D364_04760.
Carbamoyl phosphate + Oxamate <=> Oxalureate. Carbamoyl phosphate + Oxamate <=> Orthophosphate + Oxalureate (R02937, EC 2.1.3.5). Catalysed by oxamate carbamoyltransferase: D364_09070.
Pyruvate <=> (S)-Lactate. (S)-Lactate + 2 Ferricytochrome c <=> Pyruvate + 2 Ferrocytochrome c + 2 H+ (R00196, EC 1.1.2.3). Catalysed by L-lactate dehydrogenase (cytochrome): lldD (D364_10980), lldD (D364_20190).
Acetate <=> Acetyl adenylate. ATP + Acetate <=> Diphosphate + Acetyl adenylate (R00316, EC 6.2.1.1). Catalysed by acetyl-CoA synthetase: D364_22805.
Acetyl adenylate <=> Acetyl-CoA. Acetyl adenylate + CoA <=> AMP + Acetyl-CoA (R00236, EC 6.2.1.1). Catalysed by acetyl-CoA synthetase: D364_22805.
Acetaldehyde <=> Acetate. Acetaldehyde + NADP+ + H2O <=> Acetate + NADPH + H+ (R00711, EC 1.2.1.-). Catalysed by aldehyde dehydrogenase: D364_15250.
Acetaldehyde <=> Phosphonoacetaldehyde. Phosphonoacetaldehyde + H2O <=> Acetaldehyde + Orthophosphate (R00747, EC 3.11.1.1). Catalysed by phosphonoacetaldehyde hydrolase: D364_20775.
Methylphosphonate <=> alpha-D-Ribose 1-methylphosphonate 5-triphosphate. ATP + Methylphosphonate <=> alpha-D-Ribose 1-methylphosphonate 5-triphosphate + Adenine (R10185, EC 2.7.8.37). Catalysed by alpha-D-ribose 1-methylphosphonate 5-triphosphate synthase subunit PhnL: glnQ (D364_22890); alpha-D-ribose 1-methylphosphonate 5-triphosphate synthase subunit PhnI: D364_22905; alpha-D-ribose 1-methylphosphonate 5-triphosphate synthase subunit PhnH: phnH (D364_22910); alpha-D-ribose 1-methylphosphonate 5-triphosphate synthase subunit PhnG: D364_22915.
alpha-D-Ribose 1-methylphosphonate 5-triphosphate <=> alpha-D-Ribose 1-methylphosphonate 5-phosphate. alpha-D-Ribose 1-methylphosphonate 5-triphosphate + H2O <=> alpha-D-Ribose 1-methylphosphonate 5-phosphate + Diphosphate (R10186, EC 3.6.1.63). Catalysed by alpha-D-ribose 1-methylphosphonate 5-triphosphate diphosphatase: D364_22885.
alpha-D-Ribose 1-methylphosphonate 5-phosphate <=> alpha-D-Ribose 1,2-cyclic phosphate 5-phosphate. alpha-D-Ribose 1-methylphosphonate 5-phosphate + S-Adenosyl-L-methionine + Reduced acceptor <=> alpha-D-Ribose 1,2-cyclic phosphate 5-phosphate + Methane + L-Methionine + 5'-Deoxyadenosine + Acceptor (R10204, EC 4.7.1.1). Catalysed by alpha-D-ribose 1-methylphosphonate 5-phosphate C-P lyase: D364_22900.
alpha-D-Ribose 1,2-cyclic phosphate 5-phosphate <=> D-Ribose 1,5-bisphosphate. alpha-D-Ribose 1,2-cyclic phosphate 5-phosphate + H2O <=> D-Ribose 1,5-bisphosphate (R10205, EC 3.1.4.55). Catalysed by phosphoribosyl 1,2-cyclic phosphate phosphodiesterase: phnP (D364_22875).
D-Ribose 1,5-bisphosphate <=> 5-Phospho-alpha-D-ribose 1-diphosphate. D-Ribose 1,5-bisphosphate + ATP <=> 5-Phospho-alpha-D-ribose 1-diphosphate + ADP (R06836, EC 2.7.4.23). Catalysed by ribose 1,5-bisphosphokinase: D364_22880.
(S)-Lactate <=> Lactoyl-CoA. Lactoyl-CoA + Propanoate <=> (S)-Lactate + Propanoyl-CoA (R01449, EC 2.8.3.1). Catalysed by propionate CoA-transferase: D364_08685.
Methylglyoxal <=> Pyruvate. Methylglyoxal + NAD+ + H2O <=> Pyruvate + NADH + H+ (R00203, EC 1.2.1.22). Catalysed by lactaldehyde dehydrogenase / glycolaldehyde dehydrogenase: D364_07360.
